Arginine and proline metabolism - Enterobacter sp. LU1
KEGG pathway entl00330
Organism: Enterobacter sp. LU1 (Prokaryotes > Bacteria > Enterobacteria > Enterobacter)
The steps and any description are KEGG's general ones. This genome's genes are matched to them by orthology.
Only part of this genome's gene assignments is listed here.
Class: Metabolism > Amino acid metabolism

Arginine succinyltransferase pathway, arginine => glutamate (module M00879, complete in this genome):
1. L-Arginine => N2-Succinyl-L-arginine. Succinyl-CoA + L-Arginine <=> CoA + N2-Succinyl-L-arginine (R00832, EC 2.3.1.109). Catalysed by arginine N-succinyltransferase: astA (FZF21_01090).
2. N2-Succinyl-L-arginine => N2-Succinyl-L-ornithine. N2-Succinyl-L-arginine + 2 H2O <=> N2-Succinyl-L-ornithine + CO2 + 2 Ammonia (R04189, EC 3.5.3.23). Catalysed by succinylarginine dihydrolase: astB (FZF21_01080).
3. N2-Succinyl-L-ornithine => N-Succinyl-L-glutamate 5-semialdehyde. Reaction R04217.
4. N-Succinyl-L-glutamate 5-semialdehyde => N-Succinyl-L-glutamate. N-Succinyl-L-glutamate 5-semialdehyde + NAD+ + H2O <=> N-Succinyl-L-glutamate + NADH + H+ (R05049, EC 1.2.1.71). Catalysed by succinylglutamic semialdehyde dehydrogenase: astD (FZF21_01085).
5. N-Succinyl-L-glutamate => L-Glutamate. N-Succinyl-L-glutamate + H2O <=> L-Glutamate + Succinate (R00411, EC 3.5.1.96). Catalysed by succinylglutamate desuccinylase: astE (FZF21_01075).

Proline biosynthesis, glutamate => proline (module M00015, complete in this genome):
1. L-Glutamate => L-Glutamyl 5-phosphate. ATP + L-Glutamate <=> ADP + L-Glutamyl 5-phosphate (R00239, EC 2.7.2.11). Catalysed by glutamate 5-kinase: proB (FZF21_05620).
2. L-Glutamyl 5-phosphate => L-Glutamate 5-semialdehyde. L-Glutamate 5-semialdehyde + Orthophosphate + NADP+ <=> L-Glutamyl 5-phosphate + NADPH + H+ (R03313, EC 1.2.1.41). Catalysed by glutamate-5-semialdehyde dehydrogenase: proA (FZF21_05615).
3. L-Glutamate 5-semialdehyde <=> (S)-1-Pyrroline-5-carboxylate. L-Glutamate 5-semialdehyde <=> (S)-1-Pyrroline-5-carboxylate + H2O (R03314). Non-enzymatic.
4. (S)-1-Pyrroline-5-carboxylate <=> L-Proline. L-Proline + NADP+ <=> (S)-1-Pyrroline-5-carboxylate + NADPH + H+ (R01251, EC 1.5.1.2). Catalysed by pyrroline-5-carboxylate reductase: proC (FZF21_05455).

Proline degradation, proline => glutamate (module M00970, complete in this genome):
1. L-Proline => (S)-1-Pyrroline-5-carboxylate. L-Proline + Quinone <=> (S)-1-Pyrroline-5-carboxylate + Hydroquinone (R01253, EC 1.5.5.2). Catalysed by RHH-type transcriptional regulator, proline utilization regulon repressor / proline dehydrogenase / delta 1-pyrroline-5-carboxylate dehydrogenase: putA (FZF21_01900).
2. (S)-1-Pyrroline-5-carboxylate <=> L-Glutamate 5-semialdehyde. L-Glutamate 5-semialdehyde <=> (S)-1-Pyrroline-5-carboxylate + H2O (R03314). Non-enzymatic.
3. L-Glutamate 5-semialdehyde => L-Glutamate. L-Glutamate 5-semialdehyde + NADP+ + H2O <=> L-Glutamate + NADPH + H+ (R13148, EC 1.2.1.88). Catalysed by RHH-type transcriptional regulator, proline utilization regulon repressor / proline dehydrogenase / delta 1-pyrroline-5-carboxylate dehydrogenase: putA.

Polyamine biosynthesis, arginine => agmatine => putrescine => spermidine (module M00133, partly present):
1. L-Arginine => Agmatine. L-Arginine <=> Agmatine + CO2 (R00566, EC 4.1.1.19). Catalysed by arginine decarboxylase: speA (FZF21_14105).
2. Agmatine => Putrescine. Agmatine + H2O <=> Putrescine + Urea (R01157, EC 3.5.3.11). Catalysed by agmatinase: speB (FZF21_14110).
3. New starting compound: S-Adenosyl-L-methionine => S-Adenosylmethioninamine. S-Adenosyl-L-methionine + H+ <=> S-Adenosylmethioninamine + CO2 (R00178, EC 4.1.1.50). Catalysed by S-adenosylmethionine decarboxylase: speD (FZF21_06205).
4. S-Adenosylmethioninamine + Putrescine => Spermidine. Reaction R01920.

Further reactions:
  (S)-1-Pyrroline-5-carboxylate <=> L-Proline. L-Proline + NAD+ <=> (S)-1-Pyrroline-5-carboxylate + NADH + H+ (R01248, EC 1.5.1.2). Catalysed by pyrroline-5-carboxylate reductase: proC.
  L-Ornithine => Putrescine. L-Ornithine <=> Putrescine + CO2 (R00670, EC 4.1.1.17). Catalysed by ornithine decarboxylase: speF (FZF21_03475).
  4-Aminobutyraldehyde => 4-Aminobutanoate. 4-Aminobutyraldehyde + NAD+ + H2O <=> 4-Aminobutanoate + NADH + H+ (R02549, EC 1.2.1.19). Catalysed by aminobutyraldehyde dehydrogenase: patD (FZF21_20760).
  Putrescine => N-Acetylputrescine. Acetyl-CoA + Putrescine <=> CoA + N-Acetylputrescine (R01154, EC 2.3.1.57). Catalysed by diamine N-acetyltransferase: speG (FZF21_22365).
  Putrescine => 4-Aminobutyraldehyde. Putrescine + 2-Oxoglutarate <=> 4-Aminobutyraldehyde + L-Glutamate (R01155, EC 2.6.1.82). Catalysed by putrescine aminotransferase: ygjG (FZF21_13430).
  L-Glutamate 5-semialdehyde => L-Glutamate. L-Glutamate 5-semialdehyde + NAD+ + H2O <=> L-Glutamate + NADH + H+ (R00245, EC 1.2.1.88). Catalysed by RHH-type transcriptional regulator, proline utilization regulon repressor / proline dehydrogenase / delta 1-pyrroline-5-carboxylate dehydrogenase: putA.
  (S)-1-Pyrroline-5-carboxylate => L-Glutamate. (S)-1-Pyrroline-5-carboxylate + NAD+ + 2 H2O <=> L-Glutamate + NADH + H+ (R00707, EC 1.2.1.88). Catalysed by RHH-type transcriptional regulator, proline utilization regulon repressor / proline dehydrogenase / delta 1-pyrroline-5-carboxylate dehydrogenase: putA.
  L-1-Pyrroline-3-hydroxy-5-carboxylate => Hydroxyproline. Hydroxyproline + NAD+ <=> L-1-Pyrroline-3-hydroxy-5-carboxylate + NADH + H+ (R03291, EC 1.5.1.2). Catalysed by pyrroline-5-carboxylate reductase: proC.
  L-1-Pyrroline-3-hydroxy-5-carboxylate => Hydroxyproline. Hydroxyproline + NADP+ <=> L-1-Pyrroline-3-hydroxy-5-carboxylate + NADPH + H+ (R03293, EC 1.5.1.2). Catalysed by pyrroline-5-carboxylate reductase: proC.
  L-4-Hydroxyglutamate semialdehyde => L-erythro-4-Hydroxyglutamate. L-erythro-4-Hydroxyglutamate + NADH + H+ <=> L-4-Hydroxyglutamate semialdehyde + NAD+ + H2O (R05051, EC 1.2.1.88). Catalysed by RHH-type transcriptional regulator, proline utilization regulon repressor / proline dehydrogenase / delta 1-pyrroline-5-carboxylate dehydrogenase: putA.
  L-1-Pyrroline-3-hydroxy-5-carboxylate => L-erythro-4-Hydroxyglutamate. L-1-Pyrroline-3-hydroxy-5-carboxylate + NAD+ + 2 H2O <=> L-erythro-4-Hydroxyglutamate + NADH + H+ (R04444, EC 1.2.1.88). Catalysed by RHH-type transcriptional regulator, proline utilization regulon repressor / proline dehydrogenase / delta 1-pyrroline-5-carboxylate dehydrogenase: putA.
  L-1-Pyrroline-3-hydroxy-5-carboxylate => L-erythro-4-Hydroxyglutamate. L-1-Pyrroline-3-hydroxy-5-carboxylate + NADP+ + 2 H2O <=> L-erythro-4-Hydroxyglutamate + NADPH + H+ (R04445, EC 1.2.1.88). Catalysed by RHH-type transcriptional regulator, proline utilization regulon repressor / proline dehydrogenase / delta 1-pyrroline-5-carboxylate dehydrogenase: putA.

Modules complete in this genome:
  Proline biosynthesis, glutamate => proline (M00015)
  Arginine succinyltransferase pathway, arginine => glutamate (M00879)
  Proline degradation, proline => glutamate (M00970)
